# De Novo Triacylglycerol Biosynthesis TG(20:0/22:6(4Z,7Z,10Z,13Z,16Z,19Z)/20:4(5Z,8Z,11Z,14Z)) (SMP0153040, PW154709)

Organism: Bos taurus
Category: Metabolite Pathway / Metabolic
Propagated by homology from SMP0019468

## Reactions among these elements
1. Dihydroxyacetone phosphate + NADH => Glycerol 3-phosphate + NAD; catalyst: Glycerol-3-phosphate dehydrogenase [NAD(+)], cytoplasmic (GPD1)
2. Eicosanoyl-CoA + Glycerol 3-phosphate => Coenzyme A + LysoPA(20:0/0:0); catalyst: Glycerol-3-phosphate acyltransferase (GNPAT)
3. LysoPA(20:0/0:0) + Docosahexaenoyl-CoA => Coenzyme A + PA(20:0/22:6(4Z,7Z,10Z,13Z,16Z,19Z)); catalyst: 1-Acyl-sn-glycerol-3-phosphate acyltransferase (AGPAT1)
4. PA(20:0/22:6(4Z,7Z,10Z,13Z,16Z,19Z)) + Water => DG(20:0/22:6(4Z,7Z,10Z,13Z,16Z,19Z)/0:0) + Phosphate; catalyst: Phosphatidate phosphatase
5. DG(20:0/22:6(4Z,7Z,10Z,13Z,16Z,19Z)/0:0) + Arachidonyl-CoA => TG(20:0/22:6(4Z,7Z,10Z,13Z,16Z,19Z)/20:4(5Z,8Z,11Z,14Z)) + Coenzyme A; catalyst: Diacylglycerol O-acyltransferase

## Proteins
Glycerol-3-phosphate dehydrogenase [NAD(+)], cytoplasmic (GPD1, Q5EA88)

## Metabolites
Arachidonyl-CoA; Coenzyme A; DG(20:0/22:6(4Z,7Z,10Z,13Z,16Z,19Z)/0:0); Dihydroxyacetone phosphate; Docosahexaenoyl-CoA; Eicosanoyl-CoA; Glycerol 3-phosphate; Hydrogen Ion; LysoPA(20:0/0:0); NAD; NADH; PA(20:0/22:6(4Z,7Z,10Z,13Z,16Z,19Z)); Phosphate; TG(20:0/22:6(4Z,7Z,10Z,13Z,16Z,19Z)/20:4(5Z,8Z,11Z,14Z)); Water

## Summary
A triglyceride (TG, triacylglycerol, TAG, or triacylglyceride) is an ester derived from glycerol and three fatty acids. Triglycerides are the main constituents of body fat in humans and other animals, as well as vegetable fat. They are also present in the blood to enable the bidirectional transference of adipose fat and blood glucose from the liver, and are a major component of human skin oils. (Wikipedia) De novo biosynthesis of triglycerides is also known as the phosphatidic acid pathway, and it is mainly associated with the liver and adipose tissue. All membrane-localized enzymes are coloured dark green in the image. First, dihydroxyacetone phosphate (or glycerone phosphate) from glycolysis is used by the cytosolic enzyme glycerol-3-phosphate dehydrogenase [NAD(+)] to synthesize sn-glycerol 3-phosphate. Second, the mitochondrial outer membrane enzyme glycerol-3-phosphate acyltransferase esterifies an acyl-group to the sn-1 position of sn-glycerol 3-phosphate to form 1-acyl-sn-glycerol 3-phosphate (lysophosphatidic acid or LPA). The next three steps are localized to the endoplasmic reticulum membrane. The enzyme 1-acyl-sn-glycerol-3-phosphate acyltransferase converts LPA into phosphatidic acid (1,2-diacyl-sn-glycerol 3-phosphate) by esterifying an acyl-group to the sn-2 position of the glycerol backbone. Next, magnesium-dependent phosphatidate phosphatase catalyzes the conversion of phosphatidic acid into diacylglycerol. Last, the enzyme diacylglycerol O-acyltransferase synthesizes triacylglycerol from diacylglycerol and a fatty acyl-CoA.

## References
PMID 16305752, PMID 16276094, PMID 11860120, PMID 19393038, PMID 11827942, PMID 12077321